Alanine and aspartate metabolism in Prevotella amnii DNF00058
Subsystem of AGORA2 Prevotella amnii DNF00058, a genome-scale metabolic model of Prevotella amnii DNF00058, version 2.01. It holds 4 reactions and 4 genes.
Reactions are grouped by the subsystem they have in other AGORA2 strains.

1. Alanine Racemase, EC 5.1.1.1
   L-alanine <=> D-alanine  (cytoplasm)
   Genes: HMPREF9302_RS06380
   Rhea 20252; KEGG R00401; MetaNetX MNXR95693

2. D-alanine--D-alanine ligase (EC 6.3.2.4)
   2 D-alanine + ATP => ADP + D-Alanyl-D-alanine + H+ + phosphate  (cytoplasm)
   MetaNetX MNXR614

3. L-aspartase, EC 4.3.1.1
   L-aspartate => Fumarate + Ammonium  (cytoplasm)
   Genes: HMPREF9302_RS00320
   Rhea 16604; KEGG R00490; MetaNetX MNXR96099

4. Aspartate Transaminase, EC 2.6.1.1
   2-Oxoglutarate + L-aspartate <=> L-glutamate + Oxaloacetate  (cytoplasm)
   Genes: HMPREF9302_RS04890 or HMPREF9302_RS02465
   Rhea 21827; KEGG R00355; MetaNetX MNXR96079